Cardiolipin Biosynthesis CL(16:0/20:5(5Z,8Z,11Z,14Z,17Z)/20:5(5Z,8Z,11Z,14Z,17Z)/20:5(5Z,8Z,11Z,14Z,17Z)) (SMP0638554)

Organism: Rattus norvegicus
Category: Metabolite Pathway / Metabolic

Summary
Cardiolipin (CL) is an important component of the inner mitochondrial membrane where it constitutes about 20% of the total lipid composition. It is essential for the optimal function of numerous enzymes that are involved in mitochondrial energy metabolism (Wikipedia). Cardiolipin biosynthesis occurs mainly in the mitochondria, but there also exists an alternative synthesis route for CDP-diacylglycerol that takes place in the endoplasmic reticulum. This second route may supplement this pathway. All membrane-localized enzymes are coloured dark green in the image. First, dihydroxyacetone phosphate (or glycerone phosphate) from glycolysis is used by the cytosolic enzyme glycerol-3-phosphate dehydrogenase [NAD(+)] to synthesize sn-glycerol 3-phosphate. Second, the mitochondrial outer membrane enzyme glycerol-3-phosphate acyltransferase esterifies an acyl-group to the sn-1 position of sn-glycerol 3-phosphate to form 1-acyl-sn-glycerol 3-phosphate (lysophosphatidic acid or LPA). Third, the enzyme 1-acyl-sn-glycerol-3-phosphate acyltransferase converts LPA into phosphatidic acid (PA or 1,2-diacyl-sn-glycerol 3-phosphate) by esterifying an acyl-group to the sn-2 position of the glycerol backbone. PA is then transferred to the inner mitochondrial membrane to continue cardiolipin synthesis. Fourth, magnesium-dependent phosphatidate cytidylyltransferase catalyzes the conversion of PA into CDP-diacylglycerol. Fifth, CDP-diacylglycerol--glycerol-3-phosphate 3-phosphatidyltransferase synthesizes phosphatidylglycerophosphate (PGP). Sixth, phosphatidylglycerophosphatase and protein-tyrosine phosphatase dephosphorylates PGP to form phosphatidylglycerol (PG). Last, cardiolipin synthase catalyzes the synthesis of cardiolipin by transferring a phosphatidyl group from a second CDP-diacylglycerol to PG. It requires a divalent metal cation cofactor.

References
PMID 15057822, PMID 22673903, PMID 15489334, PMID 15632090